BiGGr 562_19635: Reactions with no subsystem (part 1 of 4)
Organism: Escherichia coli (genome 562.19635)
579 reactions and 244 genes.

- ADP alpha-D-glucoside(2-) -> ADP(3-) + Glycogen + hydron in the cytosol. Glycogen synthase (ADPGlc), encoded by OHNHADJM_03546.
- Glycogen + phosphate -> D-glucopyranose 1-phosphate(2-) in the cytosol. Glycogen phosphorylase, encoded by OHNHADJM_03545 or OHNHADJM_03526.
- Maltoheptaose + phosphate <-> D-glucopyranose 1-phosphate(2-) + Maltohexaose in the cytosol. Maltodextrin phosphorylase (maltoheptaose), encoded by OHNHADJM_03526.
- Maltohexaose + phosphate <-> D-glucopyranose 1-phosphate(2-) + Maltopentaose in the cytosol. Maltodextrin phosphorylase (maltohexaose), encoded by OHNHADJM_03526.
- H2O + Maltopentaose -> D-glucopyranose + Maltotetraose in the cytosol. Maltodextrin glucosidase (maltopentaose), encoded by OHNHADJM_00428.
- H2O + Maltotetraose -> D-glucopyranose + Maltotriose in the cytosol. Maltodextrin glucosidase (maltotetraose), encoded by OHNHADJM_00428.
- H2O + Maltotriose -> D-glucopyranose + maltose in the cytosol. Maltodextrin glucosidase (maltotriose), encoded by OHNHADJM_00428.
- maltose + Maltopentaose -> D-glucopyranose + Maltohexaose in the cytosol. Amylomaltase (maltopentaose), encoded by OHNHADJM_03525.
- H2O + Maltohexaose -> D-glucopyranose + Maltopentaose in the cytosol. Maltodextrin glucosidase (maltohexaose), encoded by OHNHADJM_00428.
- Maltopentaose + phosphate <-> D-glucopyranose 1-phosphate(2-) + Maltotetraose in the cytosol. Maltodextrin phosphorylase (maltopentaose), encoded by OHNHADJM_03526.
- maltose + Maltotetraose -> D-glucopyranose + Maltopentaose in the cytosol. Amylomaltase (maltotetraose), encoded by OHNHADJM_03525.
- maltose + Maltohexaose -> D-glucopyranose + Maltoheptaose in the cytosol. Amylomaltase (maltohexaose), encoded by OHNHADJM_03525.
- H2O + Maltoheptaose -> D-glucopyranose + Maltohexaose in the cytosol. Maltodextrin glucosidase (maltoheptaose), encoded by OHNHADJM_00428.
- maltose + Maltotriose -> D-glucopyranose + Maltotetraose in the cytosol. Amylomaltase (maltotriose), encoded by OHNHADJM_03525.
- Glycogen -> Branching glycogen in the cytosol. 1,4-alpha-glucan branching enzyme (glycogen -> bglycogen), encoded by OHNHADJM_03549.
- Branching glycogen + phosphate -> D-glucopyranose 1-phosphate(2-) in the cytosol. Glycogen phosphorylase, encoded by OHNHADJM_03526 or OHNHADJM_03545.
- Branching glycogen -> Glycogen in the cytosol. 1,4-alpha-glucan branching enzyme (glycogen -> bglycogen), encoded by OHNHADJM_03548.
- 0.000223 (6R)-10-formyltetrahydrofolate(2-) [cytosol] + 0.000223 2-demethylmenaquinol-8 [cytosol] + 2.5e-05 di-mu-sulfido-diiron(2+) [cytosol] + 0.000248 tetra-mu3-sulfido-tetrairon(2+) [cytosol] + 0.000223 5-Methyltetrahydrofolate [cytosol] + 0.000279 acetyl-CoA(4-) [cytosol] + 0.000223 cobamamide [cytosol] + 0.499149 L-alanine [cytosol] + 0.000223 (S)-S-adenosyl-L-methionine [cytosol] + 0.28742 L-argininium(1+) [cytosol] + 0.234232 L-asparagine [cytosol] + 0.234232 L-aspartate(1-) [cytosol] + 75.5522 ATP(4-) [cytosol] + 2e-06 biotinate [cytosol] + 0.004952 calcium(2+) [cytosol] + 0.000223 chorismate(2-) [cytosol] + 0.004952 chloride [cytosol] + 0.002944 Cardiolipin (tetrahexadecanoyl, n-C16:0) [periplasm] + 0.00229 Cardiolipin (tetrahexadec-9-enoyl, n-C16:1) [periplasm] + 0.00118 Cardiolipin (tetraoctadec-11-enoyl, n-C18:1) [periplasm] + 0.000168 coenzyme A(4-) [cytosol] + 2.4e-05 cobalt(2+) [cytosol] + 0.008151 Core oligosaccharide lipid A [extracellular space] + 0.129799 CTP(4-) [cytosol] + 0.000674 copper(2+) [cytosol] + 0.088988 L-cysteine zwitterion [cytosol] + 0.024805 dATP(4-) [cytosol] + 0.025612 dCTP(4-) [cytosol] + 0.025612 dGTP(4-) [cytosol] + 0.024805 dTTP(4-) [cytosol] + 0.000223 enterobactin [cytosol] + 0.000223 FAD [cytosol] + 0.006388 iron(2+) [cytosol] + 0.007428 iron(3+) [cytosol] + 0.255712 L-glutamine [cytosol] + 0.255712 L-glutamate(1-) [cytosol] + 0.595297 glycine [cytosol] + 0.154187 Glycogen [cytosol] + 0.000223 glutathionate(1-) [cytosol] + 0.209121 GTP(4-) [cytosol] + 70.0288 H2O [cytosol] + 0.000223 ferroheme o(2-) [cytosol] + 0.092056 L-histidine zwitterion [cytosol] + 0.282306 L-isoleucine zwitterion [cytosol] + 0.18569 potassium(1+) [cytosol] + 0.437778 L-leucine zwitterion [cytosol] + 3e-06 Lipoate (protein bound) [cytosol] + 0.333448 L-lysinium(1+) [cytosol] + 3.1e-05 malonyl-CoA(5-) [cytosol] + 0.149336 L-methionine [cytosol] + 0.008253 magnesium(2+) [cytosol] + 0.000223 (6R)-5,10-methylenetetrahydrofolate(2-) [cytosol] + 0.000658 manganese(2+) [cytosol] + 7e-06 molybdate [cytosol] + 7e-06 Molybdopterin cytosine dinucleotide [cytosol] + 7e-06 Molybdopterin guanine dinucleotide [cytosol] + 0.000223 menaquinol-8 [cytosol] + 0.001345 Two linked disacharide tripeptide murein units (uncrosslinked, middle of chain) [periplasm] + 0.000605 Two disacharide linked murein units, tripeptide crosslinked tetrapeptide (A2pm->D-ala) (middle of chain) [periplasm] + 0.005381 Two linked disacharide tetrapeptide murein units (uncrosslinked, middle of chain) [periplasm] + 0.005448 Two disacharide linked murein units, tetrapeptide corsslinked tetrapeptide (A2pm->D-ala) (middle of chain) [periplasm] + 0.000673 Three disacharide linked murein units (tetrapeptide crosslinked tetrapeptide (A2pm->D-ala) & tetrapeptide corsslinked tetrapeptide (A2pm->D-ala)) (middle of chain) [periplasm] + 0.001787 NAD(1-) [cytosol] + 4.5e-05 NADH(2-) [cytosol] + 0.000112 NADP(3-) [cytosol] + 0.000335 NADPH(4-) [cytosol] + 0.012379 ammonium [cytosol] + 0.000307 nickel(2+) [cytosol] + 0.044164 1,2-dihexadecanoyl-sn-glycero-3-phosphoethanolamine zwitterion [periplasm] + 0.03435 Phosphatidylethanolamine (dihexadec-9enoyl, n-C16:1) [periplasm] + 0.017704 Phosphatidylethanolamine (dioctadec-11-enoyl, n-C18:1) [periplasm] + 0.010599 Phosphatidylglycerol (dihexadecanoyl, n-C16:0) [periplasm] + 0.008244 Phosphatidylglycerol (dihexadec-9-enoyl, n-C16:1) [periplasm] + 0.004249 Phosphatidylglycerol (dioctadec-11-enoyl, n-C18:1) [periplasm] + 0.180021 L-phenylalanine zwitterion [cytosol] + 0.000223 ferroheme b(2-) [cytosol] + 0.214798 L-proline [cytosol] + 0.03327 1,4-butanediammonium [cytosol] + 0.000223 pyridoxal 5'-phosphate(2-) [cytosol] + 0.000223 ubiquinol-8 [cytosol] + 0.000223 riboflavin [cytosol] + 0.209684 L-serine [cytosol] + 0.000223 siroheme(8-) [cytosol] + 0.004126 sulfate [cytosol] + 0.006744 spermidine(3+) [cytosol] + 9.8e-05 succinyl-CoA(5-) [cytosol] + 0.000223 (6S)-5,6,7,8-tetrahydrofolate(2-) [cytosol] + 0.000223 thiamine(1+) diphosphate(3-) [cytosol] + 0.246506 L-threonine zwitterion [cytosol] + 0.055234 L-tryptophan zwitterion [cytosol] + 0.133993 L-tyrosine [cytosol] + 5.5e-05 ditrans,polycis-undecaprenyl diphosphate(3-) [cytosol] + 0.140101 UTP(4-) [cytosol] + 0.411184 L-valine zwitterion [cytosol] + 0.000324 zinc(2+) [cytosol] -> 75.3772 ADP(3-) [cytosol] + 75.3772 hydron [cytosol] + 75.3732 phosphate [cytosol] + 0.749831 diphosphate(3-) [cytosol]. Biomass reaction, no gene assigned.
- ADP(3-) + Reduced thioredoxin -> dADP(3-) + H2O + Oxidized thioredoxin in the cytosol. Ribonucleoside-diphosphate reductase (ADP), encoded by (OHNHADJM_02618 and OHNHADJM_02263 and OHNHADJM_02264) or (OHNHADJM_03904 and OHNHADJM_02263 and OHNHADJM_02264).
- hydron + NADPH(4-) + Oxidized thioredoxin -> NADP(3-) + Reduced thioredoxin in the cytosol. Thioredoxin reductase (NADPH), encoded by (OHNHADJM_00877 and OHNHADJM_03904) or (OHNHADJM_02618 and OHNHADJM_00877).
- CDP(3-) + Reduced thioredoxin -> dCDP(3-) + H2O + Oxidized thioredoxin in the cytosol. Ribonucleoside-diphosphate reductase (CDP), encoded by (OHNHADJM_03904 and OHNHADJM_02263 and OHNHADJM_02264) or (OHNHADJM_02618 and OHNHADJM_02263 and OHNHADJM_02264).
- Reduced thioredoxin + UDP(3-) -> dUDP(3-) + H2O + Oxidized thioredoxin in the cytosol. Ribonucleoside-diphosphate reductase (UDP), encoded by (OHNHADJM_03904 and OHNHADJM_02263 and OHNHADJM_02264) or (OHNHADJM_02263 and OHNHADJM_02264 and OHNHADJM_02618).
- 3'-phosphonato-5'-adenylyl sulfate(4-) + Reduced thioredoxin -> 2 hydron + adenosine 3',5'-bismonophosphate(4-) + sulfite + Oxidized thioredoxin in the cytosol. Phosphoadenylyl-sulfate reductase (thioredoxin), encoded by (OHNHADJM_02618 and OHNHADJM_02763) or (OHNHADJM_03904 and OHNHADJM_02763).
- ATP(4-) + FMN + hydron -> FAD + diphosphate(3-) in the cytosol. FMN adenylyltransferase, encoded by OHNHADJM_00022.
- L-Glutamyl-tRNA(Glu) + hydron + NADPH(4-) -> (S)-4-amino-5-oxopentanoic acid + NADP(3-) + TRNA (Glu) in the cytosol. Glutamyl-tRNA reductase, encoded by OHNHADJM_01184.
- ATP(4-) + L-glutamate(1-) + TRNA (Glu) -> adenosine 5'-monophosphate(2-) + L-Glutamyl-tRNA(Glu) + diphosphate(3-) in the cytosol. Glutamyl-tRNA synthetase, encoded by OHNHADJM_02411.
- L-glutamate(1-) + H2O + NADP(3-) <-> 2-oxoglutarate(2-) + hydron + NADPH(4-) + ammonium in the cytosol. glutamate dehydrogenase (NADP), encoded by OHNHADJM_01739 or (OHNHADJM_03327 and OHNHADJM_03326).
- Acetyl-ACP + hydron + Malonyl-[acyl-carrier protein] -> Acyl carrier protein + Acetoacetyl-ACP + CO2 in the cytosol. Beta-ketoacyl-ACP synthase, encoded by OHNHADJM_02350 or OHNHADJM_01059.
- Acyl carrier protein + ATP(4-) + tetradecanoate -> adenosine 5'-monophosphate(2-) + Myristoyl-ACP (n-C14:0ACP) + diphosphate(3-) in the cytosol. Acyl-[acyl-carrier-protein] synthetase (n-C14:0), encoded by OHNHADJM_01058 and OHNHADJM_02875.
- KDO(2)-lipid IV(A) with laurate + Myristoyl-ACP (n-C14:0ACP) -> Acyl carrier protein + (Kdo)2-lipid A(6-) (E. coli) in the cytosol. Endotoxin Synthesis (myristoyl transferase), encoded by OHNHADJM_01831.
- Acyl carrier protein + malonyl-CoA(5-) <-> coenzyme A(4-) + Malonyl-[acyl-carrier protein] in the cytosol. Malonyl-CoA-ACP transacylase, encoded by OHNHADJM_01058 and OHNHADJM_01056.
- hydron + Malonyl-[acyl-carrier protein] -> Acetyl-ACP + CO2 in the cytosol. Malonyl-ACP decarboxylase, encoded by OHNHADJM_02350.
- Acyl carrier protein + acetyl-CoA(4-) <-> Acetyl-ACP + coenzyme A(4-) in the cytosol. Acetyl-CoA ACP transacylase, encoded by OHNHADJM_01058 and OHNHADJM_01055.
- Apoprotein + coenzyme A(4-) -> Acyl carrier protein + hydron + adenosine 3',5'-bismonophosphate(4-) in the cytosol. Acyl-carrier protein synthase, encoded by OHNHADJM_02599 or OHNHADJM_03591.
- Acyl carrier protein + ATP(4-) + myristoleate -> adenosine 5'-monophosphate(2-) + diphosphate(3-) + Cis-tetradec-7-enoyl-[acyl-carrier protein] (n-C14:1) in the cytosol. Acyl-[acyl-carrier-protein] synthetase  (n-C14:1), encoded by OHNHADJM_01058 and OHNHADJM_02875.
- hydron + Malonyl-[acyl-carrier protein] + Cis-tetradec-7-enoyl-[acyl-carrier protein] (n-C14:1) -> 3-oxo-cis-palm-9-eoyl-[acyl-carrier protein] + Acyl carrier protein + CO2 in the cytosol. 3-oxoacyl-[acyl-carrier-protein] synthase (n-C16:1), encoded by OHNHADJM_02350.
- 3-oxo-cis-palm-9-eoyl-[acyl-carrier protein] + hydron + NADPH(4-) -> (R)-3-hydroxy-cis-palm-9-eoyl-[acyl-carrier protein] + NADP(3-) in the cytosol. 3-oxoacyl-[acyl-carrier-protein] reductase (n-C16:1), encoded by OHNHADJM_01057.
- (R)-3-hydroxy-cis-palm-9-eoyl-[acyl-carrier protein] -> H2O + Trans-3-cis-9-palmitoleoyl-[acyl-carrier protein] in the cytosol. 3-hydroxyacyl-[acyl-carrier-protein] dehydratase (n-C16:1), encoded by OHNHADJM_00933 or OHNHADJM_00179.
- hydron + NADH(2-) + Trans-3-cis-9-palmitoleoyl-[acyl-carrier protein] -> Cis-hexadec-9-enoyl-[acyl-carrier protein] (n-C16:1) + NAD(1-) in the cytosol. Enoyl-[acyl-carrier-protein] reductase (NADH) (n-C16:1), encoded by OHNHADJM_01276.
- Cis-hexadec-9-enoyl-[acyl-carrier protein] (n-C16:1) + (KDO)2-lipid IVA(6-) -> Acyl carrier protein + KDO(2)-lipid IV(A) with palmitoleoyl in the cytosol. Endotoxin Synthesis (palmitoleoyl ACP), encoded by OHNHADJM_02391.
- Acyl carrier protein + ATP(4-) + hexadecanoate -> adenosine 5'-monophosphate(2-) + Palmitoyl-ACP (n-C16:0ACP) + diphosphate(3-) in the cytosol. Acyl-[acyl-carrier-protein] synthetase  (n-C16:0), encoded by OHNHADJM_01058 and OHNHADJM_02875.
- sn-glycerol 3-phosphate(2-) + Palmitoyl-ACP (n-C16:0ACP) -> 1-palmitoyl-sn-glycerol 3-phosphate(2-) + Acyl carrier protein in the cytosol. Glycerol-3-phosphate acyltransferase (C16:0), encoded by OHNHADJM_01058 and OHNHADJM_04159.
- 1-palmitoyl-sn-glycerol 3-phosphate(2-) + Palmitoyl-ACP (n-C16:0ACP) -> Acyl carrier protein + 1,2-dihexadecanoyl-sn-glycerol-3-phosphate(2-) in the cytosol. 1-hexadecanoyl-sn-glycerol 3-phosphate O-acyltransferase (n-C16:0), encoded by OHNHADJM_03128.
- Acyl carrier protein + ATP(4-) + palmitoleate -> adenosine 5'-monophosphate(2-) + Cis-hexadec-9-enoyl-[acyl-carrier protein] (n-C16:1) + diphosphate(3-) in the cytosol. Acyl-[acyl-carrier-protein] synthetase  (n-C16:1), encoded by OHNHADJM_02875 and OHNHADJM_01058.
- hydron + Cis-hexadec-9-enoyl-[acyl-carrier protein] (n-C16:1) + Malonyl-[acyl-carrier protein] -> 3-oxo-cis-vacc-11-enoyl-[acyl-carrier protein] + Acyl carrier protein + CO2 in the cytosol. 3-oxoacyl-[acyl-carrier-protein] synthase (n-C18:1), encoded by OHNHADJM_01059.
- 3-oxo-cis-vacc-11-enoyl-[acyl-carrier protein] + hydron + NADPH(4-) -> (R)-3-hydroxy-cis-vacc-11-enoyl-[acyl-carrier protein] + NADP(3-) in the cytosol. 3-oxoacyl-[acyl-carrier-protein] reductase (n-C18:1), encoded by OHNHADJM_01057.
- (R)-3-hydroxy-cis-vacc-11-enoyl-[acyl-carrier protein] -> H2O + Trans-3-cis-11-vacceoyl-[acyl-carrier protein] in the cytosol. 3-hydroxyacyl-[acyl-carrier-protein] dehydratase (n-C18:1), encoded by OHNHADJM_00933 or OHNHADJM_00179.
- hydron + NADH(2-) + Trans-3-cis-11-vacceoyl-[acyl-carrier protein] -> NAD(1-) + Cis-octadec-11-enoyl-[acyl-carrier protein] (n-C18:1) in the cytosol. Enoyl-[acyl-carrier-protein] reductase (NADH) (n-C18:1), encoded by OHNHADJM_01276.
- sn-glycerol 3-phosphate(2-) + Cis-octadec-11-enoyl-[acyl-carrier protein] (n-C18:1) -> 1-octadec-11-enoyl-sn-glycerol 3-phosphate + Acyl carrier protein in the cytosol. Glycerol-3-phosphate acyltransferase (C18:1), encoded by OHNHADJM_01058 and OHNHADJM_04159.
- 1-octadec-11-enoyl-sn-glycerol 3-phosphate + Cis-octadec-11-enoyl-[acyl-carrier protein] (n-C18:1) -> Acyl carrier protein + 1,2-dioctadec-11-enoyl-sn-glycerol 3-phosphate in the cytosol. 1-octadec-7-enoyl-sn-glycerol 3-phosphate O-acyltransferase (n-C18:1), encoded by OHNHADJM_03128.
- (R)-3-Hydroxytetradecanoyl-[acyl-carrier protein] + UDP-N-acetyl-alpha-D-glucosamine(2-) <-> Acyl carrier protein + UDP-3-O-[(3R)-3-hydroxytetradecanoyl]-N-acetylglucosamine(2-) in the cytosol. UDP-N-acetylglucosamine acyltransferase, encoded by OHNHADJM_01058 and OHNHADJM_00180.
- Acyl carrier protein + ATP(4-) + oleate -> adenosine 5'-monophosphate(2-) + Cis-octadec-11-enoyl-[acyl-carrier protein] (n-C18:1) + diphosphate(3-) in the cytosol. Acyl-[acyl-carrier-protein] synthetase  (n-C18:1), encoded by OHNHADJM_01058 and OHNHADJM_02875.
- hydron + Cis-octadec-11-enoyl-[acyl-carrier protein] (n-C18:1) + phosphate -> Acyl carrier protein + Octadecanoyl-phosphate (n-C18:1) in the cytosol. Acyl-(acyl carrier protein):phosphate acyltransferase (C18:1), encoded by OHNHADJM_01058 and OHNHADJM_01054.
- Acyl carrier protein + ATP(4-) + decanoate -> adenosine 5'-monophosphate(2-) + Decanoyl-ACP (n-C10:0ACP) + diphosphate(3-) in the cytosol. Acyl-[acyl-carrier-protein] synthetase  (n-C10:0), encoded by OHNHADJM_01058 and OHNHADJM_02875.
- Decanoyl-ACP (n-C10:0ACP) + hydron + Malonyl-[acyl-carrier protein] -> 3-Oxododecanoyl-[acyl-carrier protein] + Acyl carrier protein + CO2 in the cytosol. 3-oxoacyl-[acyl-carrier-protein] synthase (n-C12:0), encoded by OHNHADJM_01059 or OHNHADJM_02350.
- 3-Oxododecanoyl-[acyl-carrier protein] + hydron + NADPH(4-) <-> (R)-3-Hydroxydodecanoyl-[acyl-carrier protein] + NADP(3-) in the cytosol. 3-oxoacyl-[acyl-carrier-protein] reductase (n-C12:0), encoded by OHNHADJM_01057.
- (R)-3-Hydroxydodecanoyl-[acyl-carrier protein] -> H2O + Trans-Dodec-2-enoyl-[acyl-carrier protein] in the cytosol. 3-hydroxyacyl-[acyl-carrier-protein] dehydratase (n-C12:0), encoded by OHNHADJM_00179 or OHNHADJM_00933.
- hydron + NADPH(4-) + Trans-Dodec-2-enoyl-[acyl-carrier protein] -> Dodecanoyl-ACP (n-C12:0ACP) + NADP(3-) in the cytosol. Enoyl-[acyl-carrier-protein] reductase (NADPH) (n-C12:0), encoded by OHNHADJM_01276.
- Dodecanoyl-ACP (n-C12:0ACP) + (KDO)2-lipid IVA(6-) -> Acyl carrier protein + KDO(2)-lipid IV(A) with laurate in the cytosol. Endotoxin Synthesis (lauroyl transferase), encoded by OHNHADJM_01019.
- Acyl carrier protein + ATP(4-) + octanoate -> adenosine 5'-monophosphate(2-) + Octanoyl-ACP (n-C8:0ACP) + diphosphate(3-) in the cytosol. Acyl-[acyl-carrier-protein] synthetase  (n-C8:0), encoded by OHNHADJM_01058 and OHNHADJM_02875.
- hydron + Malonyl-[acyl-carrier protein] + Octanoyl-ACP (n-C8:0ACP) -> 3-Oxodecanoyl-[acyl-carrier protein] + Acyl carrier protein + CO2 in the cytosol. 3-oxoacyl-[acyl-carrier-protein] synthase (n-C10:0), encoded by OHNHADJM_02350 or OHNHADJM_01059.
- 3-Oxodecanoyl-[acyl-carrier protein] + hydron + NADPH(4-) <-> (R)-3-Hydroxydecanoyl-[acyl-carrier protein] + NADP(3-) in the cytosol. 3-oxoacyl-[acyl-carrier-protein] reductase (n-C10:0), encoded by OHNHADJM_01057.
- (R)-3-Hydroxydecanoyl-[acyl-carrier protein] -> H2O + Trans-Dec-2-enoyl-[acyl-carrier protein] in the cytosol. 3-hydroxyacyl-[acyl-carrier-protein] dehydratase (n-C10:0), encoded by OHNHADJM_00933 or OHNHADJM_00179.
- Trans-Dec-2-enoyl-[acyl-carrier protein] <-> Cis-dec-3-enoyl-[acyl-carrier protein] (n-C10:1) in the cytosol. Trans-2-decenoyl-ACP isomerase, encoded by OHNHADJM_00933.
- Cis-dec-3-enoyl-[acyl-carrier protein] (n-C10:1) + hydron + Malonyl-[acyl-carrier protein] -> 3-oxo-cis-dodec-5-enoyl-[acyl-carrier protein] + Acyl carrier protein + CO2 in the cytosol. 3-oxoacyl-[acyl-carrier-protein] synthase (n-C12:1), encoded by OHNHADJM_02350.
- 3-oxo-cis-dodec-5-enoyl-[acyl-carrier protein] + hydron + NADPH(4-) -> (R)-3-hydroxy-cis-dodec-5-enoyl-[acyl-carrier protein] + NADP(3-) in the cytosol. 3-oxoacyl-[acyl-carrier-protein] reductase (n-C12:1), encoded by OHNHADJM_01057.
- (R)-3-hydroxy-cis-dodec-5-enoyl-[acyl-carrier protein] -> H2O + Trans-3-cis-5-dodecenoyl-[acyl-carrier protein] in the cytosol. 3-hydroxyacyl-[acyl-carrier-protein] dehydratase (n-C12:1), encoded by OHNHADJM_00933 or OHNHADJM_00179.
- hydron + NADPH(4-) + Trans-3-cis-5-dodecenoyl-[acyl-carrier protein] -> Cis-dodec-5-enoyl-[acyl-carrier protein] (n-C12:1) + NADP(3-) in the cytosol. Enoyl-[acyl-carrier-protein] reductase (NADPH) (n-C12:1), encoded by OHNHADJM_01276.
- Cis-dodec-5-enoyl-[acyl-carrier protein] (n-C12:1) + hydron + Malonyl-[acyl-carrier protein] -> 3-oxo-cis-myristol-7-eoyl-[acyl-carrier protein] + Acyl carrier protein + CO2 in the cytosol. 3-oxoacyl-[acyl-carrier-protein] synthase (n-C14:1), encoded by OHNHADJM_02350.
- 3-oxo-cis-myristol-7-eoyl-[acyl-carrier protein] + hydron + NADPH(4-) -> (R)-3-hydroxy-cis-myristol-7-eoyl-[acyl-carrier protein] + NADP(3-) in the cytosol. 3-oxoacyl-[acyl-carrier-protein] reductase (n-C14:1), encoded by OHNHADJM_01057.
- (R)-3-hydroxy-cis-myristol-7-eoyl-[acyl-carrier protein] -> H2O + Trans-3-cis-7-myristoleoyl-[acyl-carrier protein] in the cytosol. 3-hydroxyacyl-[acyl-carrier-protein] dehydratase (n-C14:1), encoded by OHNHADJM_00933 or OHNHADJM_00179.
- hydron + NADPH(4-) + Trans-3-cis-7-myristoleoyl-[acyl-carrier protein] -> NADP(3-) + Cis-tetradec-7-enoyl-[acyl-carrier protein] (n-C14:1) in the cytosol. Enoyl-[acyl-carrier-protein] reductase (NADPH) (n-C14:1), encoded by OHNHADJM_01276.
- sn-glycerol 3-phosphate(2-) + Cis-tetradec-7-enoyl-[acyl-carrier protein] (n-C14:1) -> 1-tetradec-7-enoyl-sn-glycerol 3-phosphate + Acyl carrier protein in the cytosol. Glycerol-3-phosphate acyltransferase (C14:1), encoded by OHNHADJM_01058 and OHNHADJM_04159.
- 1-tetradec-7-enoyl-sn-glycerol 3-phosphate + Cis-tetradec-7-enoyl-[acyl-carrier protein] (n-C14:1) -> Acyl carrier protein + 1,2-ditetradec-7-enoyl-sn-glycerol 3-phosphate in the cytosol. 1-tetradec-7-enoyl-sn-glycerol 3-phosphate O-acyltransferase (n-C14:1), encoded by OHNHADJM_03128.
- Acyl carrier protein + ATP(4-) + octadecanoate -> adenosine 5'-monophosphate(2-) + Octadecanoyl-ACP (n-C18:0ACP) + diphosphate(3-) in the cytosol. Acyl-[acyl-carrier-protein] synthetase  (n-C18:0), encoded by OHNHADJM_01058 and OHNHADJM_02875.
- sn-glycerol 3-phosphate(2-) + Octadecanoyl-ACP (n-C18:0ACP) -> 1-stearoyl-sn-glycero-3-phosphate(2-) + Acyl carrier protein in the cytosol. Glycerol-3-phosphate acyltransferase (C18:0), encoded by OHNHADJM_01058 and OHNHADJM_04159.
- 1-stearoyl-sn-glycero-3-phosphate(2-) + Octadecanoyl-ACP (n-C18:0ACP) -> Acyl carrier protein + 1,2-dioctadecanoyl-sn-glycerol 3-phosphate in the cytosol. 1-octadecanoyl-sn-glycerol 3-phosphate O-acyltransferase (n-C18:0), encoded by OHNHADJM_03128.
- Acyl carrier protein + ATP(4-) + dodecanoate -> adenosine 5'-monophosphate(2-) + Dodecanoyl-ACP (n-C12:0ACP) + diphosphate(3-) in the cytosol. Acyl-[acyl-carrier-protein] synthetase  (n-C12:0), encoded by OHNHADJM_01058 and OHNHADJM_02875.
- 1-lauroyl-sn-glycerol 3-phosphate(2-) + Dodecanoyl-ACP (n-C12:0ACP) -> Acyl carrier protein + 1,2-didodecanoyl-sn-glycerol 3-phosphate in the cytosol. 1-tetradecanoyl-sn-glycerol 3-phosphate O-acyltransferase (n-C12:0), encoded by OHNHADJM_03128.
- H2O + 1,2-didodecanoyl-sn-glycerol 3-phosphate -> 1,2-dilauroyl-sn-glycerol + phosphate in the cytosol. Phosphatidate phosphatase (n-C12:0), encoded by OHNHADJM_01265.
- 1,2-dilauroyl-sn-glycerol + ATP(4-) -> ADP(3-) + hydron + 1,2-didodecanoyl-sn-glycerol 3-phosphate in the cytosol. Diacylglycerol kinase (n-C12:0), encoded by OHNHADJM_04160.
- CTP(4-) + hydron + 1,2-didodecanoyl-sn-glycerol 3-phosphate -> CDP-1,2-didodecanoylglycerol + diphosphate(3-) in the cytosol. CDP-diacylglycerol synthetase (n-C12:0), encoded by OHNHADJM_01444.
- CDP-1,2-didodecanoylglycerol + sn-glycerol 3-phosphate(2-) -> cytidine 5'-monophosphate(2-) + hydron + Phosphatidylglycerophosphate (didodecanoyl, n-C12:0) in the cytosol. Phosphatidylglycerol synthase (n-C12:0), encoded by OHNHADJM_01884.
- H2O + Phosphatidylglycerophosphate (didodecanoyl, n-C12:0) -> Phosphatidylglycerol (didodecanoyl, n-C12:0) + phosphate in the cytosol. Phosphatidylglycerol phosphate phosphatase (n-C14:0), encoded by OHNHADJM_00443 or OHNHADJM_01265.
- 2-Acyl-sn-glycero-3-phosphoglycerol (n-C12:0) + Phosphatidylglycerol (didodecanoyl, n-C12:0) -> Acyl phosphatidylglycerol (n-C12:0) + sn-glycero-3-phosphoglycerol(1-) in the cytosol. Lysophospholipase L2 (acyltransferase, 2-acyl-glycerophosphoglycerol, n-C12:0), encoded by OHNHADJM_03951.
- 2-Acyl-sn-glycero-3-phosphoethanolamine (n-C12:0) + Phosphatidylglycerol (didodecanoyl, n-C12:0) -> Acyl phosphatidylglycerol (n-C12:0) + glycerophosphatidylethanolamine in the cytosol. Lysophospholipase L2 (acyltransferase, 2-acyl-glycerophosphoethanolamine, n-C12:0), encoded by OHNHADJM_03951.
- FAD + hydron + NADH(2-) -> FADH2(2-) + NAD(1-) in the cytosol. FAD reductase, encoded by OHNHADJM_03989.
- FADH2(2-) + 2 iron(3+) -> FAD + 2 iron(2+) + 2 hydron in the cytosol. Fe(III) reduction, encoded by OHNHADJM_03989.
- iron(2+) + Sirohydrochlorin -> 3 hydron + siroheme(8-) in the cytosol. Sirohydrochlorin ferrochelatase, encoded by OHNHADJM_03482.
- FMN + hydron + NADPH(4-) -> FMNH2(2-) + NADP(3-) in the cytosol. FMN reductase, encoded by OHNHADJM_03989 or OHNHADJM_00923 or (OHNHADJM_02765 and OHNHADJM_02764).
- FMNH2(2-) + isethionate + dioxygen -> FMN + (Z)-1,2-ethenediol + H2O + hydron + sulfite in the cytosol. FMNH2-dependent monooxygenase, encoded by OHNHADJM_00921.
- FMN + H2O -> phosphate + riboflavin in the cytosol. Acid phosphatase (FMN), encoded by OHNHADJM_03938 or OHNHADJM_00474 or OHNHADJM_00833.
- ATP(4-) + riboflavin -> ADP(3-) + FMN + hydron in the cytosol. Riboflavin kinase, encoded by OHNHADJM_00022.
- FMN + hydron + NADH(2-) -> FMNH2(2-) + NAD(1-) in the cytosol. FMN reductase, encoded by OHNHADJM_00923 or OHNHADJM_03989.
- ethanesulfonate + FMNH2(2-) + dioxygen -> acetaldehyde + FMN + H2O + hydron + sulfite in the cytosol. FMNH2-dependent monooxygenase (ethanesulfonate), encoded by OHNHADJM_00921.
- 2 hydron + (6R)-5,10-methylenetetrahydrofolate(2-) + NADH(2-) -> 5-Methyltetrahydrofolate + NAD(1-) in the cytosol. 5,10-methylenetetrahydrofolate reductase (NADH), encoded by OHNHADJM_04089.
- 5-Methyltetrahydrofolate + L-homocysteine zwitterion -> hydron + L-methionine + (6S)-5,6,7,8-tetrahydrofolate(2-) in the cytosol. Methionine synthase, encoded by OHNHADJM_04130 or OHNHADJM_03955.
- acetyl-CoA(4-) + hydron + Malonyl-[acyl-carrier protein] -> Acetoacetyl-ACP + CO2 + coenzyme A(4-) in the cytosol. Beta-ketoacyl-ACP synthase (2), encoded by OHNHADJM_01055.
- Acetoacetyl-ACP + hydron + NADPH(4-) <-> (3R)-3-Hydroxyacyl-[acyl-carrier protein] + NADP(3-) in the cytosol. 3-oxoacyl-[acyl-carrier-protein] reductase (n-C4:0), encoded by OHNHADJM_01057.
- (3R)-3-Hydroxyacyl-[acyl-carrier protein] -> But-2-enoyl-[acyl-carrier protein] + H2O in the cytosol. 3-hydroxyacyl-[acyl-carrier-protein] dehydratase (n-C4:0), encoded by OHNHADJM_00933 or OHNHADJM_00179.
- But-2-enoyl-[acyl-carrier protein] + hydron + NADPH(4-) -> Butyryl-ACP (n-C4:0ACP) + NADP(3-) in the cytosol. Enoyl-[acyl-carrier-protein] reductase (NADPH) (n-C4:0), encoded by OHNHADJM_01276.
- Butyryl-ACP (n-C4:0ACP) + hydron + Malonyl-[acyl-carrier protein] -> 3-Oxohexanoyl-[acyl-carrier protein] + Acyl carrier protein + CO2 in the cytosol. 3-oxoacyl-[acyl-carrier-protein] synthase (n-C6:0), encoded by OHNHADJM_01059 or OHNHADJM_02350.
- 3-Oxohexanoyl-[acyl-carrier protein] + hydron + NADPH(4-) <-> (R)-3-Hydroxyhexanoyl-[acyl-carrier protein] + NADP(3-) in the cytosol. 3-oxoacyl-[acyl-carrier-protein] reductase (n-C6:0), encoded by OHNHADJM_01057.
- (R)-3-Hydroxyhexanoyl-[acyl-carrier protein] -> H2O + Trans-Hex-2-enoyl-[acyl-carrier protein] in the cytosol. 3-hydroxyacyl-[acyl-carrier-protein] dehydratase (n-C6:0), encoded by OHNHADJM_00933 or OHNHADJM_00179.
- hydron + NADPH(4-) + Trans-Hex-2-enoyl-[acyl-carrier protein] -> Hexanoyl-ACP (n-C6:0ACP) + NADP(3-) in the cytosol. Enoyl-[acyl-carrier-protein] reductase (NADPH) (n-C6:0), encoded by OHNHADJM_01276.
- hydron + Hexanoyl-ACP (n-C6:0ACP) + Malonyl-[acyl-carrier protein] -> 3-Oxooctanoyl-[acyl-carrier protein] + Acyl carrier protein + CO2 in the cytosol. 3-oxoacyl-[acyl-carrier-protein] synthase (n-C8:0), encoded by OHNHADJM_02350 or OHNHADJM_01059.
- 3-Oxooctanoyl-[acyl-carrier protein] + hydron + NADPH(4-) <-> (R)-3-Hydroxyoctanoyl-[acyl-carrier protein] + NADP(3-) in the cytosol. 3-oxoacyl-[acyl-carrier-protein] reductase (n-C8:0), encoded by OHNHADJM_01057.
- (R)-3-Hydroxyoctanoyl-[acyl-carrier protein] -> H2O + Trans-Oct-2-enoyl-[acyl-carrier protein] in the cytosol. 3-hydroxyacyl-[acyl-carrier-protein] dehydratase (n-C8:0), encoded by OHNHADJM_00933 or OHNHADJM_00179.
- hydron + NADPH(4-) + Trans-Oct-2-enoyl-[acyl-carrier protein] -> NADP(3-) + Octanoyl-ACP (n-C8:0ACP) in the cytosol. Enoyl-[acyl-carrier-protein] reductase (NADPH) (n-C8:0), encoded by OHNHADJM_01276.
- H2O + Octanoyl-ACP (n-C8:0ACP) -> Acyl carrier protein + hydron + octanoate in the cytosol. Fatty-acyl-ACP hydrolase, encoded by OHNHADJM_00429.
- CTP(4-) + hydron + 1,2-dihexadec-9-enoyl-sn-glycerol 3-phosphate -> CDP-1,2-dihexadec-9-enoylglycerol + diphosphate(3-) in the cytosol. CDP-diacylglycerol synthetase (n-C16:1), encoded by OHNHADJM_00174.
- CDP-1,2-dihexadec-9-enoylglycerol + H2O -> cytidine 5'-monophosphate(2-) + 2 hydron + 1,2-dihexadec-9-enoyl-sn-glycerol 3-phosphate in the cytosol. CDP-Diacylglycerol pyrophostatase (n-C16:1), encoded by OHNHADJM_04061.
- H2O + 1,2-dihexadec-9-enoyl-sn-glycerol 3-phosphate -> 1,2-di-palmitoleoyl-2-sn-glycerol + phosphate in the cytosol. Phosphatidate phosphatase (n-C16:1), encoded by OHNHADJM_01265.
- 1,2-di-palmitoleoyl-2-sn-glycerol + ATP(4-) -> ADP(3-) + hydron + 1,2-dihexadec-9-enoyl-sn-glycerol 3-phosphate in the cytosol. Diacylglycerol kinase (n-C16:1), encoded by OHNHADJM_04160.
- ADP(3-) + Glutaredoxin (reduced) -> dADP(3-) + Glutaredoxin (oxidized) + H2O in the cytosol. Ribonucleoside-diphosphate reductase (ADP) (glutaredoxin), encoded by (OHNHADJM_02679 and OHNHADJM_02680 and OHNHADJM_01029) or (OHNHADJM_02679 and OHNHADJM_02680 and OHNHADJM_03739) or (OHNHADJM_00838 and OHNHADJM_02679 and OHNHADJM_02680) or (OHNHADJM_02679 and OHNHADJM_02680 and OHNHADJM_01632).
- Glutaredoxin (oxidized) + 2 glutathionate(1-) -> Glutaredoxin (reduced) + glutathione disulfide(2-) in the cytosol. Glutaredoxin reductase, encoded by OHNHADJM_01029 or OHNHADJM_03739 or OHNHADJM_01632 or OHNHADJM_00838.
- CDP(3-) + Glutaredoxin (reduced) -> dCDP(3-) + Glutaredoxin (oxidized) + H2O in the cytosol. Ribonucleoside-diphosphate reductase (CDP) (glutaredoxin), encoded by (OHNHADJM_00838 and OHNHADJM_02679 and OHNHADJM_02680) or (OHNHADJM_02679 and OHNHADJM_02680 and OHNHADJM_03739) or (OHNHADJM_02679 and OHNHADJM_02680 and OHNHADJM_01029) or (OHNHADJM_02679 and OHNHADJM_02680 and OHNHADJM_01632).
- Glutaredoxin (reduced) + UDP(3-) -> dUDP(3-) + Glutaredoxin (oxidized) + H2O in the cytosol. Ribonucleoside-diphosphate reductase (UDP) (glutaredoxin), encoded by (OHNHADJM_00838 and OHNHADJM_02679 and OHNHADJM_02680) or (OHNHADJM_02679 and OHNHADJM_02680 and OHNHADJM_03739) or (OHNHADJM_02679 and OHNHADJM_02680 and OHNHADJM_01632) or (OHNHADJM_02679 and OHNHADJM_02680 and OHNHADJM_01029).
- Glutaredoxin (reduced) + 3'-phosphonato-5'-adenylyl sulfate(4-) -> Glutaredoxin (oxidized) + 2 hydron + adenosine 3',5'-bismonophosphate(4-) + sulfite in the cytosol. Phosphoadenylyl-sulfate reductase (glutaredoxin), encoded by (OHNHADJM_03739 and OHNHADJM_02763) or (OHNHADJM_00838 and OHNHADJM_02763) or (OHNHADJM_01029 and OHNHADJM_02763) or (OHNHADJM_01632 and OHNHADJM_02763).
- CTP(4-) + hydron + 1,2-dioctadec-11-enoyl-sn-glycerol 3-phosphate -> CDP-1,2-dioctadec-11-enoylglycerol + diphosphate(3-) in the cytosol. CDP-diacylglycerol synthetase (n-C18:1), encoded by OHNHADJM_00174.
- CDP-1,2-dioctadec-11-enoylglycerol + H2O -> cytidine 5'-monophosphate(2-) + 2 hydron + 1,2-dioctadec-11-enoyl-sn-glycerol 3-phosphate in the cytosol. CDP-Diacylglycerol pyrophostatase (n-C18:1), encoded by OHNHADJM_04061.
- H2O + 1,2-dioctadec-11-enoyl-sn-glycerol 3-phosphate -> 1,2-di-[(11Z)-octadecenoyl]glycerol + phosphate in the cytosol. Phosphatidate phosphatase (n-C18:1), encoded by OHNHADJM_01265.
- 1,2-di-[(11Z)-octadecenoyl]glycerol + ATP(4-) -> ADP(3-) + hydron + 1,2-dioctadec-11-enoyl-sn-glycerol 3-phosphate in the cytosol. Diacylglycerol kinase (n-C18:1), encoded by OHNHADJM_04160.
- hydron + NADH(2-) + Trans-3-cis-7-myristoleoyl-[acyl-carrier protein] -> NAD(1-) + Cis-tetradec-7-enoyl-[acyl-carrier protein] (n-C14:1) in the cytosol. Enoyl-[acyl-carrier-protein] reductase (NADH) (n-C14:1), encoded by OHNHADJM_01276.
- H2O + Cis-tetradec-7-enoyl-[acyl-carrier protein] (n-C14:1) -> Acyl carrier protein + hydron + myristoleate in the cytosol. Fatty-acyl-ACP hydrolase, encoded by OHNHADJM_00429.
- hydron + NADPH(4-) + Trans-3-cis-11-vacceoyl-[acyl-carrier protein] -> NADP(3-) + Cis-octadec-11-enoyl-[acyl-carrier protein] (n-C18:1) in the cytosol. Enoyl-[acyl-carrier-protein] reductase (NADPH) (n-C18:1), encoded by OHNHADJM_01276.
- 3-Oxotetradecanoyl-[acyl-carrier protein] + hydron + NADPH(4-) <-> (R)-3-Hydroxytetradecanoyl-[acyl-carrier protein] + NADP(3-) in the cytosol. 3-oxoacyl-[acyl-carrier-protein] reductase (n-C14:0), encoded by OHNHADJM_01057.
- (R)-3-Hydroxytetradecanoyl-[acyl-carrier protein] + UDP-3-O-[(3R)-3-hydroxytetradecanoyl]-alpha-D-glucosamine(1-) -> Acyl carrier protein + hydron + UDP-2,3-bis(3-hydroxytetradecanoyl)glucosamine in the cytosol. UDP-3-O-(3-hydroxymyristoyl)glucosamine acyltransferase, encoded by OHNHADJM_00178.
- H2O + UDP-2,3-bis(3-hydroxytetradecanoyl)glucosamine -> 2 hydron + lipid X(2-) + uridine 5'-monophosphate(2-) in the cytosol. UDP-sugar hydrolase, encoded by OHNHADJM_00550.
- CTP(4-) + hydron + 1,2-dimyrsitoylphosphatidate(2-) -> CDP-1,2-ditetradecanoylglycerol + diphosphate(3-) in the cytosol. CDP-diacylglycerol synthetase (n-C14:0), encoded by OHNHADJM_00174.
- CDP-1,2-ditetradecanoylglycerol + L-serine -> cytidine 5'-monophosphate(2-) + hydron + Phosphatidylserine (ditetradecanoyl, n-C14:0) in the cytosol. Phosphatidylserine syntase (n-C14:0), encoded by OHNHADJM_02621.
- hydron + Phosphatidylserine (ditetradecanoyl, n-C14:0) -> CO2 + Phosphatidylethanolamine (ditetradecanoyl, n-C14:0) in the cytosol. Phosphatidylserine decarboxylase (n-C14:0), encoded by OHNHADJM_04295.
- CTP(4-) + hydron + 1,2-dioctadecanoyl-sn-glycerol 3-phosphate -> CDP-1,2-dioctadecanoylglycerol + diphosphate(3-) in the cytosol. CDP-diacylglycerol synthetase (n-C18:0), encoded by OHNHADJM_00174.
- CDP-1,2-dioctadecanoylglycerol + sn-glycerol 3-phosphate(2-) -> cytidine 5'-monophosphate(2-) + hydron + Phosphatidylglycerophosphate (dioctadecanoyl, n-C18:0) in the cytosol. Phosphatidylglycerol synthase (n-C18:0), encoded by OHNHADJM_01884.
- H2O + Phosphatidylglycerophosphate (dioctadecanoyl, n-C18:0) -> Phosphatidylglycerol (dioctadecanoyl, n-C18:0) + phosphate in the cytosol. Phosphatidylglycerol phosphate phosphatase (n-C18:0), encoded by OHNHADJM_00443 or OHNHADJM_01265.
- 2-Acyl-sn-glycero-3-phosphoglycerol (n-C18:0) + Phosphatidylglycerol (dioctadecanoyl, n-C18:0) -> Acyl phosphatidylglycerol (n-C18:0) + sn-glycero-3-phosphoglycerol(1-) in the cytosol. Lysophospholipase L2 (acyltransferase, 2-acyl-glycerophosphoglycerol, n-C18:0), encoded by OHNHADJM_03951.
- 2-octadecanoyl-sn-glycero-3-phosphoethanolamine + Phosphatidylglycerol (dioctadecanoyl, n-C18:0) -> Acyl phosphatidylglycerol (n-C18:0) + glycerophosphatidylethanolamine in the cytosol. Lysophospholipase L2 (acyltransferase, 2-acyl-glycerophosphoethanolamine, n-C18:0), encoded by OHNHADJM_03951.
- CTP(4-) + hydron + 1,2-ditetradec-7-enoyl-sn-glycerol 3-phosphate -> CDP-1,2-ditetradec-7-enoylglycerol + diphosphate(3-) in the cytosol. CDP-diacylglycerol synthetase (n-C14:1), encoded by OHNHADJM_00174.
- CDP-1,2-ditetradec-7-enoylglycerol + H2O -> cytidine 5'-monophosphate(2-) + 2 hydron + 1,2-ditetradec-7-enoyl-sn-glycerol 3-phosphate in the cytosol. CDP-Diacylglycerol pyrophostatase (n-C14:1), encoded by OHNHADJM_04061.
- H2O + 1,2-ditetradec-7-enoyl-sn-glycerol 3-phosphate -> 1,2-di-(7Z-tetradecenoyl)-sn-glycerol + phosphate in the cytosol. Phosphatidate phosphatase (n-C14:1), encoded by OHNHADJM_01265.
- 1,2-di-(7Z-tetradecenoyl)-sn-glycerol + ATP(4-) -> ADP(3-) + hydron + 1,2-ditetradec-7-enoyl-sn-glycerol 3-phosphate in the cytosol. Diacylglycerol kinase (n-C14:1), encoded by OHNHADJM_04160.
- hydron + NADH(2-) + Trans-octadec-2-enoyl-[acyl-carrier protein] -> NAD(1-) + Octadecanoyl-ACP (n-C18:0ACP) in the cytosol. Enoyl-[acyl-carrier-protein] reductase (NADH) (n-C18:0), encoded by OHNHADJM_01276.
- hydron + Octadecanoyl-ACP (n-C18:0ACP) + phosphate -> Acyl carrier protein + Octadecanoyl-phosphate (n-C18:0) in the cytosol. Acyl-(acyl carrier protein):phosphate acyltransferase (C18:0), encoded by OHNHADJM_01058 and OHNHADJM_01054.